A KEGG organism pathway
Organism: Aurantimonas sp. HBX-1 (Prokaryotes > Bacteria > Alphaproteobacteria > Aurantimonas)
Projected from a reference pathway through KEGG orthologs, so not all of it need apply to this organism.
Only part of this genome's gene assignments is listed here. (part 1 of 6)

## Reaction sequence 1
1) Acetyl-[acyl-carrier protein] + Malonyl-[acyl-carrier protein] <=> Acetoacetyl-[acp]. Acetyl-[acyl-carrier protein] + Malonyl-[acyl-carrier protein] <=> Acetoacetyl-[acp] + CO2 + Acyl-carrier protein (R04355, EC 2.3.1.41). Catalysed by 3-oxoacyl-[acyl-carrier-protein] synthase I: fabB (LXB15_18250).
2) Acetoacetyl-[acp] <=> (3R)-3-Hydroxybutanoyl-[acyl-carrier protein]. (3R)-3-Hydroxybutanoyl-[acyl-carrier protein] + NADP+ <=> Acetoacetyl-[acp] + NADPH + H+ (R04533, EC 1.1.1.100). Catalysed by 3-oxoacyl-[acyl-carrier protein] reductase: LXB15_13105.
3) (3R)-3-Hydroxybutanoyl-[acyl-carrier protein] <=> But-2-enoyl-[acyl-carrier protein]. (3R)-3-Hydroxybutanoyl-[acyl-carrier protein] <=> But-2-enoyl-[acyl-carrier protein] + H2O (R04428, EC 4.2.1.59). Catalysed by 3-hydroxyacyl-[acyl-carrier protein] dehydratase / trans-2-decenoyl-[acyl-carrier protein] isomerase: fabA (LXB15_18255); 3-hydroxyacyl-[acyl-carrier-protein] dehydratase: fabZ (LXB15_09145).
4) But-2-enoyl-[acyl-carrier protein] <=> Butyryl-[acp]. Butyryl-[acp] + NAD+ <=> But-2-enoyl-[acyl-carrier protein] + NADH + H+ (R04429, EC 1.3.1.9). Catalysed by enoyl-[acyl-carrier protein] reductase I: fabI (LXB15_15770), fabI (LXB15_18245). Alternatively: Butyryl-[acp] + NADP+ <=> But-2-enoyl-[acyl-carrier protein] + NADPH + H+ (R04430, EC 1.3.1.10). Catalysed by enoyl-[acyl-carrier protein] reductase I: fabI.
5) Butyryl-[acp] + Malonyl-[acyl-carrier protein] <=> 3-Oxohexanoyl-[acp]. Butyryl-[acp] + Malonyl-[acyl-carrier protein] <=> 3-Oxohexanoyl-[acp] + CO2 + Acyl-carrier protein (R04952, EC 2.3.1.41). Catalysed by 3-oxoacyl-[acyl-carrier-protein] synthase I: fabB.
6) 3-Oxohexanoyl-[acp] <=> (3R)-3-Hydroxyhexanoyl-[acyl-carrier protein]. (3R)-3-Hydroxyhexanoyl-[acyl-carrier protein] + NADP+ <=> 3-Oxohexanoyl-[acp] + NADPH + H+ (R04953, EC 1.1.1.100). Catalysed by 3-oxoacyl-[acyl-carrier protein] reductase: LXB15_13105.
7) (3R)-3-Hydroxyhexanoyl-[acyl-carrier protein] <=> trans-Hex-2-enoyl-[acp]. (3R)-3-Hydroxyhexanoyl-[acyl-carrier protein] <=> trans-Hex-2-enoyl-[acp] + H2O (R04954, EC 4.2.1.59). Catalysed by 3-hydroxyacyl-[acyl-carrier protein] dehydratase / trans-2-decenoyl-[acyl-carrier protein] isomerase: fabA; 3-hydroxyacyl-[acyl-carrier-protein] dehydratase: fabZ.
8) trans-Hex-2-enoyl-[acp] <=> Hexanoyl-[acp]. Hexanoyl-[acp] + NAD+ <=> trans-Hex-2-enoyl-[acp] + NADH + H+ (R04955, EC 1.3.1.9). Catalysed by enoyl-[acyl-carrier protein] reductase I: fabI. Alternatively: Hexanoyl-[acp] + NADP+ <=> trans-Hex-2-enoyl-[acp] + NADPH + H+ (R04956, EC 1.3.1.10). Catalysed by enoyl-[acyl-carrier protein] reductase I: fabI.
9) Hexanoyl-[acp] + Malonyl-[acyl-carrier protein] <=> 3-Oxooctanoyl-[acp]. Hexanoyl-[acp] + Malonyl-[acyl-carrier protein] <=> 3-Oxooctanoyl-[acp] + CO2 + Acyl-carrier protein (R04957, EC 2.3.1.41). Catalysed by 3-oxoacyl-[acyl-carrier-protein] synthase I: fabB.
10) 3-Oxooctanoyl-[acp] <=> (3R)-3-Hydroxyoctanoyl-[acyl-carrier protein]. (3R)-3-Hydroxyoctanoyl-[acyl-carrier protein] + NADP+ <=> 3-Oxooctanoyl-[acp] + NADPH + H+ (R04536, EC 1.1.1.100). Catalysed by 3-oxoacyl-[acyl-carrier protein] reductase: LXB15_13105.
11) (3R)-3-Hydroxyoctanoyl-[acyl-carrier protein] <=> trans-Oct-2-enoyl-[acp]. (3R)-3-Hydroxyoctanoyl-[acyl-carrier protein] <=> trans-Oct-2-enoyl-[acp] + H2O (R04537, EC 4.2.1.59). Catalysed by 3-hydroxyacyl-[acyl-carrier protein] dehydratase / trans-2-decenoyl-[acyl-carrier protein] isomerase: fabA; 3-hydroxyacyl-[acyl-carrier-protein] dehydratase: fabZ.
12) trans-Oct-2-enoyl-[acp] <=> Octanoyl-[acp]. Octanoyl-[acp] + NAD+ <=> trans-Oct-2-enoyl-[acp] + NADH + H+ (R04958, EC 1.3.1.9). Catalysed by enoyl-[acyl-carrier protein] reductase I: fabI. Alternatively: Octanoyl-[acp] + NADP+ <=> trans-Oct-2-enoyl-[acp] + NADPH + H+ (R04959, EC 1.3.1.10). Catalysed by enoyl-[acyl-carrier protein] reductase I: fabI.
13) Octanoyl-[acp] + Malonyl-[acyl-carrier protein] <=> 3-Oxodecanoyl-[acp]. Octanoyl-[acp] + Malonyl-[acyl-carrier protein] <=> 3-Oxodecanoyl-[acp] + CO2 + Acyl-carrier protein (R04960, EC 2.3.1.41). Catalysed by 3-oxoacyl-[acyl-carrier-protein] synthase I: fabB.
14) 3-Oxodecanoyl-[acp] <=> (3R)-3-Hydroxydecanoyl-[acyl-carrier protein]. (3R)-3-Hydroxydecanoyl-[acyl-carrier protein] + NADP+ <=> 3-Oxodecanoyl-[acp] + NADPH (R04534, EC 1.1.1.100). Catalysed by 3-oxoacyl-[acyl-carrier protein] reductase: LXB15_13105.
15) (3R)-3-Hydroxydecanoyl-[acyl-carrier protein] <=> trans-Dec-2-enoyl-[acp]. (3R)-3-Hydroxydecanoyl-[acyl-carrier protein] <=> trans-Dec-2-enoyl-[acp] + H2O (R04535, EC 4.2.1.59). Catalysed by 3-hydroxyacyl-[acyl-carrier protein] dehydratase / trans-2-decenoyl-[acyl-carrier protein] isomerase: fabA; 3-hydroxyacyl-[acyl-carrier-protein] dehydratase: fabZ.
16) trans-Dec-2-enoyl-[acp] <=> Decanoyl-[acp]. Decanoyl-[acp] + NAD+ <=> trans-Dec-2-enoyl-[acp] + NADH + H+ (R04961, EC 1.3.1.9). Catalysed by enoyl-[acyl-carrier protein] reductase I: fabI. Alternatively: Decanoyl-[acp] + NADP+ <=> trans-Dec-2-enoyl-[acp] + NADPH + H+ (R04962, EC 1.3.1.10). Catalysed by enoyl-[acyl-carrier protein] reductase I: fabI.
17) Decanoyl-[acp] + Malonyl-[acyl-carrier protein] <=> 3-Oxododecanoyl-[acp]. Decanoyl-[acp] + Malonyl-[acyl-carrier protein] <=> 3-Oxododecanoyl-[acp] + CO2 + Acyl-carrier protein (R04963, EC 2.3.1.41). Catalysed by 3-oxoacyl-[acyl-carrier-protein] synthase I: fabB.
18) 3-Oxododecanoyl-[acp] <=> (3R)-3-Hydroxydodecanoyl-[acyl-carrier protein]. (3R)-3-Hydroxydodecanoyl-[acyl-carrier protein] + NADP+ <=> 3-Oxododecanoyl-[acp] + NADPH + H+ (R04964, EC 1.1.1.100). Catalysed by 3-oxoacyl-[acyl-carrier protein] reductase: LXB15_13105.
19) (3R)-3-Hydroxydodecanoyl-[acyl-carrier protein] <=> trans-Dodec-2-enoyl-[acp]. (3R)-3-Hydroxydodecanoyl-[acyl-carrier protein] <=> trans-Dodec-2-enoyl-[acp] + H2O (R04965, EC 4.2.1.59). Catalysed by 3-hydroxyacyl-[acyl-carrier protein] dehydratase / trans-2-decenoyl-[acyl-carrier protein] isomerase: fabA; 3-hydroxyacyl-[acyl-carrier-protein] dehydratase: fabZ.
20) trans-Dodec-2-enoyl-[acp] <=> Dodecanoyl-[acyl-carrier protein]. Dodecanoyl-[acyl-carrier protein] + NAD+ <=> trans-Dodec-2-enoyl-[acp] + NADH + H+ (R04724, EC 1.3.1.9). Catalysed by enoyl-[acyl-carrier protein] reductase I: fabI. Alternatively: Dodecanoyl-[acyl-carrier protein] + NADP+ <=> trans-Dodec-2-enoyl-[acp] + NADPH + H+ (R04725, EC 1.3.1.10). Catalysed by enoyl-[acyl-carrier protein] reductase I: fabI.
21) Dodecanoyl-[acyl-carrier protein] + Malonyl-[acyl-carrier protein] <=> 3-Oxotetradecanoyl-[acp]. Dodecanoyl-[acyl-carrier protein] + Malonyl-[acyl-carrier protein] <=> 3-Oxotetradecanoyl-[acp] + CO2 + Acyl-carrier protein (R04726, EC 2.3.1.41). Catalysed by 3-oxoacyl-[acyl-carrier-protein] synthase I: fabB.
22) 3-Oxotetradecanoyl-[acp] <=> (3R)-3-Hydroxytetradecanoyl-[acyl-carrier protein]. (3R)-3-Hydroxytetradecanoyl-[acyl-carrier protein] + NADP+ <=> 3-Oxotetradecanoyl-[acp] + NADPH + H+ (R04566, EC 1.1.1.100). Catalysed by 3-oxoacyl-[acyl-carrier protein] reductase: LXB15_13105.
23) (3R)-3-Hydroxytetradecanoyl-[acyl-carrier protein] <=> trans-Tetradec-2-enoyl-[acp]. (3R)-3-Hydroxytetradecanoyl-[acyl-carrier protein] <=> trans-Tetradec-2-enoyl-[acp] + H2O (R04568, EC 4.2.1.59). Catalysed by 3-hydroxyacyl-[acyl-carrier protein] dehydratase / trans-2-decenoyl-[acyl-carrier protein] isomerase: fabA; 3-hydroxyacyl-[acyl-carrier-protein] dehydratase: fabZ.
24) trans-Tetradec-2-enoyl-[acp] <=> Tetradecanoyl-[acp]. Tetradecanoyl-[acp] + NAD+ <=> trans-Tetradec-2-enoyl-[acp] + NADH + H+ (R04966, EC 1.3.1.9). Catalysed by enoyl-[acyl-carrier protein] reductase I: fabI. Alternatively: Tetradecanoyl-[acp] + NADP+ <=> trans-Tetradec-2-enoyl-[acp] + NADPH + H+ (R04967, EC 1.3.1.10). Catalysed by enoyl-[acyl-carrier protein] reductase I: fabI.
25) Tetradecanoyl-[acp] + Malonyl-[acyl-carrier protein] <=> 3-Oxohexadecanoyl-[acp]. Tetradecanoyl-[acp] + Malonyl-[acyl-carrier protein] <=> 3-Oxohexadecanoyl-[acp] + CO2 + Acyl-carrier protein (R04968, EC 2.3.1.41). Catalysed by 3-oxoacyl-[acyl-carrier-protein] synthase I: fabB.
26) 3-Oxohexadecanoyl-[acp] <=> (3R)-3-Hydroxypalmitoyl-[acyl-carrier protein]. (3R)-3-Hydroxypalmitoyl-[acyl-carrier protein] + NADP+ <=> 3-Oxohexadecanoyl-[acp] + NADPH + H+ (R04543, EC 1.1.1.100). Catalysed by 3-oxoacyl-[acyl-carrier protein] reductase: LXB15_13105.
27) (3R)-3-Hydroxypalmitoyl-[acyl-carrier protein] <=> trans-Hexadec-2-enoyl-[acp]. (3R)-3-Hydroxypalmitoyl-[acyl-carrier protein] <=> trans-Hexadec-2-enoyl-[acp] + H2O (R04544, EC 4.2.1.59). Catalysed by 3-hydroxyacyl-[acyl-carrier protein] dehydratase / trans-2-decenoyl-[acyl-carrier protein] isomerase: fabA; 3-hydroxyacyl-[acyl-carrier-protein] dehydratase: fabZ.
28) trans-Hexadec-2-enoyl-[acp] <=> Hexadecanoyl-[acp]. Hexadecanoyl-[acp] + NAD+ <=> trans-Hexadec-2-enoyl-[acp] + NADH + H+ (R04969, EC 1.3.1.9). Catalysed by enoyl-[acyl-carrier protein] reductase I: fabI. Alternatively: Hexadecanoyl-[acp] + NADP+ <=> trans-Hexadec-2-enoyl-[acp] + NADPH + H+ (R04970, EC 1.3.1.10). Catalysed by enoyl-[acyl-carrier protein] reductase I: fabI.

## Reaction sequence 2
1) Acetyl-CoA + Oxaloacetate <=> Citrate. Citrate + CoA <=> Acetyl-CoA + H2O + Oxaloacetate (R00351, EC 2.3.3.1). Catalysed by citrate synthase: gltA (LXB15_09125).
2) Citrate <=> Isocitrate. Citrate <=> cis-Aconitate + H2O (R01325, EC 4.2.1.3). Catalysed by aconitate hydratase: acnA (LXB15_20355). Then: Isocitrate <=> cis-Aconitate + H2O (R01900, EC 4.2.1.3). Catalysed by aconitate hydratase: acnA. Alternatively: Citrate <=> Isocitrate (R01324, EC 4.2.1.3). Catalysed by aconitate hydratase: acnA.
3) Isocitrate <=> 2-Oxoglutarate. Isocitrate + NADP+ <=> Oxalosuccinate + NADPH + H+ (R01899, EC 1.1.1.42). Catalysed by isocitrate dehydrogenase: LXB15_07770. Then: Oxalosuccinate <=> 2-Oxoglutarate + CO2 (R00268, EC 1.1.1.42). Catalysed by isocitrate dehydrogenase: LXB15_07770. Alternatively: Isocitrate + NADP+ <=> 2-Oxoglutarate + CO2 + NADPH + H+ (R00267, EC 1.1.1.42). Catalysed by isocitrate dehydrogenase: LXB15_07770.
4) 2-Oxoglutarate + Enzyme N6-(lipoyl)lysine => [Dihydrolipoyllysine-residue succinyltransferase] S-succinyldihydrolipoyllysine. 2-Oxoglutarate + Thiamin diphosphate <=> 3-Carboxy-1-hydroxypropyl-ThPP + CO2 (R00621, EC 1.2.4.2). Catalysed by 2-oxoglutarate dehydrogenase E1 component: LXB15_19685. Then: 3-Carboxy-1-hydroxypropyl-ThPP + Enzyme N6-(lipoyl)lysine <=> [Dihydrolipoyllysine-residue succinyltransferase] S-succinyldihydrolipoyllysine + Thiamin diphosphate (R03316, EC 1.2.4.2). Catalysed by 2-oxoglutarate dehydrogenase E1 component: LXB15_19685. Alternatively: 2-Oxoglutarate + Enzyme N6-(lipoyl)lysine <=> [Dihydrolipoyllysine-residue succinyltransferase] S-succinyldihydrolipoyllysine + CO2 (R01700, EC 1.2.4.2). Catalysed by 2-oxoglutarate dehydrogenase E1 component: LXB15_19685.
5) [Dihydrolipoyllysine-residue succinyltransferase] S-succinyldihydrolipoyllysine => Succinyl-CoA + Enzyme N6-(dihydrolipoyl)lysine. Succinyl-CoA + Enzyme N6-(dihydrolipoyl)lysine <=> CoA + [Dihydrolipoyllysine-residue succinyltransferase] S-succinyldihydrolipoyllysine (R02570, EC 2.3.1.61). Catalysed by 2-oxoglutarate dehydrogenase E2 component (dihydrolipoamide succinyltransferase): odhB (LXB15_19690).
6) Enzyme N6-(dihydrolipoyl)lysine <=> Enzyme N6-(lipoyl)lysine. Enzyme N6-(dihydrolipoyl)lysine + NAD+ <=> Enzyme N6-(lipoyl)lysine + NADH + H+ (R07618, EC 1.8.1.4). Catalysed by dihydrolipoyl dehydrogenase: lpdA (LXB15_09015), lpdA (LXB15_17955), lpdA (LXB15_19705).
7) Succinyl-CoA <=> Succinate. ATP + Succinate + CoA <=> ADP + Orthophosphate + Succinyl-CoA (R00405, EC 6.2.1.5). Catalysed by succinyl-CoA synthetase alpha subunit: sucD (LXB15_19680); succinyl-CoA synthetase beta subunit: sucC (LXB15_19675).
8) Succinate <=> Fumarate. Quinone + Succinate <=> Hydroquinone + Fumarate (R02164, EC 1.3.5.1). Catalysed by succinate dehydrogenase flavoprotein subunit: sdhA (LXB15_20560); succinate dehydrogenase iron-sulfur subunit: LXB15_20545; succinate dehydrogenase cytochrome b subunit: sdhC (LXB15_20570); succinate dehydrogenase membrane anchor subunit: sdhD (LXB15_20565).
9) Fumarate <=> (S)-Malate. (S)-Malate <=> Fumarate + H2O (R01082, EC 4.2.1.2). Catalysed by fumarate hydratase, class II: fumC (LXB15_16380).
10) (S)-Malate <=> Oxaloacetate. (S)-Malate + NAD+ <=> Oxaloacetate + NADH + H+ (R00342, EC 1.1.1.37). Catalysed by malate dehydrogenase: mdh (LXB15_19670).

## Reaction sequence 3
1) Pyruvate <=> (S)-2-Acetolactate. (S)-2-Acetolactate + CO2 <=> 2 Pyruvate (R00226, EC 2.2.1.6). Catalysed by acetolactate synthase I/II/III large subunit: LXB15_12120; acetolactate synthase I/III small subunit: ilvN (LXB15_12115).
2) (S)-2-Acetolactate <=> 3-Hydroxy-3-methyl-2-oxobutanoic acid (R05071, EC 1.1.1.86). Catalysed by ketol-acid reductoisomerase: ilvC (LXB15_12075).
3) 3-Hydroxy-3-methyl-2-oxobutanoic acid => (R)-2,3-Dihydroxy-3-methylbutanoate. (R)-2,3-Dihydroxy-3-methylbutanoate + NADP+ <=> 3-Hydroxy-3-methyl-2-oxobutanoic acid + NADPH + H+ (R04440, EC 1.1.1.86). Catalysed by ketol-acid reductoisomerase: ilvC.
* Alternative to steps 2-3: (S)-2-Acetolactate => (R)-2,3-Dihydroxy-3-methylbutanoate. (R)-2,3-Dihydroxy-3-methylbutanoate + NADP+ <=> (S)-2-Acetolactate + NADPH + H+ (R04439, EC 1.1.1.86). Catalysed by ketol-acid reductoisomerase: ilvC.
4) (R)-2,3-Dihydroxy-3-methylbutanoate <=> 3-Methyl-2-oxobutanoic acid. (R)-2,3-Dihydroxy-3-methylbutanoate <=> 3-Methyl-2-oxobutanoic acid + H2O (R04441, EC 4.2.1.9). Catalysed by dihydroxy-acid dehydratase: ilvD (LXB15_08080).
5) 3-Methyl-2-oxobutanoic acid <=> L-Valine. L-Valine + 2-Oxoglutarate <=> 3-Methyl-2-oxobutanoic acid + L-Glutamate (R01214, EC 2.6.1.42). Catalysed by branched-chain amino acid aminotransferase: LXB15_03950.
6) New starting compound: 2-Oxobutanoate <=> (S)-2-Aceto-2-hydroxybutanoate. Pyruvate + 2-Oxobutanoate <=> (S)-2-Aceto-2-hydroxybutanoate + CO2 (R08648, EC 2.2.1.6). Catalysed by acetolactate synthase I/II/III large subunit: LXB15_12120; acetolactate synthase I/III small subunit: ilvN.
7) (S)-2-Aceto-2-hydroxybutanoate <=> (R)-3-Hydroxy-3-methyl-2-oxopentanoate (R05069, EC 1.1.1.86). Catalysed by ketol-acid reductoisomerase: ilvC.
8) (R)-3-Hydroxy-3-methyl-2-oxopentanoate => (R)-2,3-Dihydroxy-3-methylpentanoate. (R)-2,3-Dihydroxy-3-methylpentanoate + NADP+ <=> (R)-3-Hydroxy-3-methyl-2-oxopentanoate + NADPH + H+ (R05068, EC 1.1.1.86). Catalysed by ketol-acid reductoisomerase: ilvC.
9) (R)-2,3-Dihydroxy-3-methylpentanoate <=> (S)-3-Methyl-2-oxopentanoic acid. (R)-2,3-Dihydroxy-3-methylpentanoate <=> (S)-3-Methyl-2-oxopentanoic acid + H2O (R05070, EC 4.2.1.9). Catalysed by dihydroxy-acid dehydratase: ilvD.
10) (S)-3-Methyl-2-oxopentanoic acid <=> L-Isoleucine. L-Isoleucine + 2-Oxoglutarate <=> (S)-3-Methyl-2-oxopentanoic acid + L-Glutamate (R02199, EC 2.6.1.42). Catalysed by branched-chain amino acid aminotransferase: LXB15_03950.

## Reaction sequence 4 (genes listed for only part of it)
1) 5-Phospho-alpha-D-ribose 1-diphosphate + L-Glutamine <=> 5-Phosphoribosylamine. 5-Phosphoribosylamine + Diphosphate + L-Glutamate <=> L-Glutamine + 5-Phospho-alpha-D-ribose 1-diphosphate + H2O (R01072, EC 2.4.2.14). Catalysed by amidophosphoribosyltransferase: purF (LXB15_11020).
2) 5-Phosphoribosylamine <=> 5'-Phosphoribosylglycinamide. ATP + 5-Phosphoribosylamine + Glycine <=> ADP + Orthophosphate + 5'-Phosphoribosylglycinamide (R04144, EC 6.3.4.13). Catalysed by phosphoribosylamine---glycine ligase: purD (LXB15_15855).
3) 5'-Phosphoribosylglycinamide <=> 5'-Phosphoribosyl-N-formylglycinamide. 10-Formyltetrahydrofolate + 5'-Phosphoribosylglycinamide <=> Tetrahydrofolate + 5'-Phosphoribosyl-N-formylglycinamide (R04325, EC 2.1.2.2). Catalysed by phosphoribosylglycinamide formyltransferase 1: purN (LXB15_10800).
4) 5'-Phosphoribosyl-N-formylglycinamide <=> 2-(Formamido)-N1-(5'-phosphoribosyl)acetamidine. ATP + 5'-Phosphoribosyl-N-formylglycinamide + L-Glutamine + H2O <=> ADP + Orthophosphate + 2-(Formamido)-N1-(5'-phosphoribosyl)acetamidine + L-Glutamate (R04463, EC 6.3.5.3). Catalysed by phosphoribosylformylglycinamidine synthase subunit PurS: purS (LXB15_07865); phosphoribosylformylglycinamidine synthase subunit PurQ / glutaminase: purQ (LXB15_07855); phosphoribosylformylglycinamidine synthase subunit PurL: purL (LXB15_07835).
5) 2-(Formamido)-N1-(5'-phosphoribosyl)acetamidine <=> Aminoimidazole ribotide. ATP + 2-(Formamido)-N1-(5'-phosphoribosyl)acetamidine <=> ADP + Orthophosphate + Aminoimidazole ribotide (R04208, EC 6.3.3.1). Catalysed by phosphoribosylformylglycinamidine cyclo-ligase: purM (LXB15_10795).
6) Aminoimidazole ribotide <=> 5-Carboxyamino-1-(5-phospho-D-ribosyl)imidazole. Reaction R07404.
7) 5-Carboxyamino-1-(5-phospho-D-ribosyl)imidazole <=> 1-(5-Phospho-D-ribosyl)-5-amino-4-imidazolecarboxylate (R07405, EC 5.4.99.18). Catalysed by 5-(carboxyamino)imidazole ribonucleotide mutase: purE (LXB15_14205).
8) 1-(5-Phospho-D-ribosyl)-5-amino-4-imidazolecarboxylate <=> 1-(5'-Phosphoribosyl)-5-amino-4-(N-succinocarboxamide)-imidazole. Reaction R04591.
9) 1-(5'-Phosphoribosyl)-5-amino-4-(N-succinocarboxamide)-imidazole <=> 1-(5'-Phosphoribosyl)-5-amino-4-imidazolecarboxamide. 1-(5'-Phosphoribosyl)-5-amino-4-(N-succinocarboxamide)-imidazole <=> Fumarate + 1-(5'-Phosphoribosyl)-5-amino-4-imidazolecarboxamide (R04559, EC 4.3.2.2). Catalysed by adenylosuccinate lyase: purB (LXB15_07895).
10) 1-(5'-Phosphoribosyl)-5-amino-4-imidazolecarboxamide <=> 1-(5'-Phosphoribosyl)-5-formamido-4-imidazolecarboxamide. 10-Formyltetrahydrofolate + 1-(5'-Phosphoribosyl)-5-amino-4-imidazolecarboxamide <=> Tetrahydrofolate + 1-(5'-Phosphoribosyl)-5-formamido-4-imidazolecarboxamide (R04560, EC 2.1.2.3). Catalysed by phosphoribosylaminoimidazolecarboxamide formyltransferase / IMP cyclohydrolase: purH (LXB15_19600).
11) 1-(5'-Phosphoribosyl)-5-formamido-4-imidazolecarboxamide <=> IMP. IMP + H2O <=> 1-(5'-Phosphoribosyl)-5-formamido-4-imidazolecarboxamide (R01127, EC 3.5.4.10). Catalysed by phosphoribosylaminoimidazolecarboxamide formyltransferase / IMP cyclohydrolase: purH.

## Reaction sequence 5 (genes listed for only part of it)
1) 5-Phospho-alpha-D-ribose 1-diphosphate <=> 1-(5-Phospho-D-ribosyl)-ATP. 1-(5-Phospho-D-ribosyl)-ATP + Diphosphate <=> ATP + 5-Phospho-alpha-D-ribose 1-diphosphate (R01071, EC 2.4.2.17). Catalysed by ATP phosphoribosyltransferase: hisG (LXB15_16390).
2) 1-(5-Phospho-D-ribosyl)-ATP <=> Phosphoribosyl-AMP. Reaction R04035.
3) Phosphoribosyl-AMP <=> 5-(5-Phospho-D-ribosylaminoformimino)-1-(5-phosphoribosyl)-imidazole-4-carboxamide. Phosphoribosyl-AMP + H2O <=> 5-(5-Phospho-D-ribosylaminoformimino)-1-(5-phosphoribosyl)-imidazole-4-carboxamide (R04037, EC 3.5.4.19). Catalysed by phosphoribosyl-AMP cyclohydrolase: hisI (LXB15_09705).
4) 5-(5-Phospho-D-ribosylaminoformimino)-1-(5-phosphoribosyl)-imidazole-4-carboxamide <=> N-(5'-Phospho-D-1'-ribulosylformimino)-5-amino-1-(5''-phospho-D-ribosyl)-4-imidazolecarboxamide. Reaction R04640.
5) N-(5'-Phospho-D-1'-ribulosylformimino)-5-amino-1-(5''-phospho-D-ribosyl)-4-imidazolecarboxamide <=> D-erythro-1-(Imidazol-4-yl)glycerol 3-phosphate. N-(5'-Phospho-D-1'-ribulosylformimino)-5-amino-1-(5''-phospho-D-ribosyl)-4-imidazolecarboxamide + L-Glutamine <=> D-erythro-1-(Imidazol-4-yl)glycerol 3-phosphate + 1-(5'-Phosphoribosyl)-5-amino-4-imidazolecarboxamide + L-Glutamate (R04558, EC 4.3.2.10). Catalysed by imidazole glycerol-phosphate synthase subunit HisF: hisF (LXB15_19335); imidazole glycerol-phosphate synthase subunit HisH: hisH (LXB15_19315).
6) D-erythro-1-(Imidazol-4-yl)glycerol 3-phosphate <=> 3-(Imidazol-4-yl)-2-oxopropyl phosphate. D-erythro-1-(Imidazol-4-yl)glycerol 3-phosphate <=> 3-(Imidazol-4-yl)-2-oxopropyl phosphate + H2O (R03457, EC 4.2.1.19). Catalysed by imidazoleglycerol-phosphate dehydratase: hisB (LXB15_19305).
7) 3-(Imidazol-4-yl)-2-oxopropyl phosphate <=> L-Histidinol phosphate. Reaction R03243.
8) L-Histidinol phosphate <=> L-Histidinol. L-Histidinol phosphate + H2O <=> L-Histidinol + Orthophosphate (R03013, EC 3.1.3.15). Catalysed by histidinol-phosphatase: hisN (LXB15_14370).
9) L-Histidinol <=> L-Histidinal. L-Histidinol + NAD+ <=> L-Histidinal + NADH + H+ (R03012, EC 1.1.1.23). Catalysed by histidinol dehydrogenase: hisD (LXB15_16705).
10) L-Histidinal <=> L-Histidine. L-Histidinal + H2O + NAD+ <=> L-Histidine + NADH + H+ (R01163, EC 1.1.1.23). Catalysed by histidinol dehydrogenase: hisD.

## Reaction sequence 6 (genes listed for only part of it)
1) Oxaloacetate <=> Phosphoenolpyruvate. ATP + Oxaloacetate <=> ADP + Phosphoenolpyruvate + CO2 (R00341, EC 4.1.1.49). Catalysed by phosphoenolpyruvate carboxykinase (ATP): LXB15_18540.
2) Phosphoenolpyruvate <=> 2-Phospho-D-glycerate. 2-Phospho-D-glycerate <=> Phosphoenolpyruvate + H2O (R00658, EC 4.2.1.11). Catalysed by enolase 1/2/3: eno (LXB15_09055).
3) 2-Phospho-D-glycerate <=> 3-Phospho-D-glycerate. Reaction R01518.
4) 3-Phospho-D-glycerate <=> 3-Phospho-D-glyceroyl phosphate. ATP + 3-Phospho-D-glycerate <=> ADP + 3-Phospho-D-glyceroyl phosphate (R01512, EC 2.7.2.3). Catalysed by phosphoglycerate kinase: LXB15_03535.
5) 3-Phospho-D-glyceroyl phosphate <=> D-Glyceraldehyde 3-phosphate. D-Glyceraldehyde 3-phosphate + Orthophosphate + NAD+ <=> 3-Phospho-D-glyceroyl phosphate + NADH + H+ (R01061, EC 1.2.1.12). Catalysed by glyceraldehyde 3-phosphate dehydrogenase (phosphorylating): gap (LXB15_03560).
6) D-Glyceraldehyde 3-phosphate <=> Glycerone phosphate (R01015, EC 5.3.1.1). Catalysed by triosephosphate isomerase (TIM): tpiA (LXB15_09080).
7) Glycerone phosphate + D-Glyceraldehyde 3-phosphate <=> D-Fructose 1,6-bisphosphate. D-Fructose 1,6-bisphosphate <=> Glycerone phosphate + D-Glyceraldehyde 3-phosphate (R01068, EC 4.1.2.13). Catalysed by fructose-bisphosphate aldolase, class II: fba (LXB15_16065).
8) D-Fructose 1,6-bisphosphate <=> D-Fructose 6-phosphate. D-Fructose 1,6-bisphosphate + H2O <=> D-Fructose 6-phosphate + Orthophosphate (R00762, EC 3.1.3.11). Catalysed by fructose-1,6-bisphosphatase I: LXB15_16080; fructose-1,6-bisphosphatase II / sedoheptulose-1,7-bisphosphatase: glpX (LXB15_07995).

## Reaction sequence 7 (genes listed for only part of it)
1) L-Aspartate <=> 4-Phospho-L-aspartate. Reaction R00480.
2) 4-Phospho-L-aspartate <=> L-Aspartate 4-semialdehyde. L-Aspartate 4-semialdehyde + Orthophosphate + NADP+ <=> 4-Phospho-L-aspartate + NADPH + H+ (R02291, EC 1.2.1.11). Catalysed by aspartate-semialdehyde dehydrogenase: LXB15_19775.
3) L-Aspartate 4-semialdehyde <=> (2S,4S)-4-Hydroxy-2,3,4,5-tetrahydrodipicolinate. Reaction R10147.
4) (2S,4S)-4-Hydroxy-2,3,4,5-tetrahydrodipicolinate <=> 2,3,4,5-Tetrahydrodipicolinate. 2,3,4,5-Tetrahydrodipicolinate + NAD+ + H2O <=> (2S,4S)-4-Hydroxy-2,3,4,5-tetrahydrodipicolinate + NADH + H+ (R04198, EC 1.17.1.8). Catalysed by 4-hydroxy-tetrahydrodipicolinate reductase: dapB (LXB15_17770). Alternatively: 2,3,4,5-Tetrahydrodipicolinate + NADP+ + H2O <=> (2S,4S)-4-Hydroxy-2,3,4,5-tetrahydrodipicolinate + NADPH + H+ (R04199, EC 1.17.1.8). Catalysed by 4-hydroxy-tetrahydrodipicolinate reductase: dapB.
5) 2,3,4,5-Tetrahydrodipicolinate <=> N-Succinyl-2-L-amino-6-oxoheptanedioate. Succinyl-CoA + 2,3,4,5-Tetrahydrodipicolinate + H2O <=> CoA + N-Succinyl-2-L-amino-6-oxoheptanedioate (R04365, EC 2.3.1.117). Catalysed by 2,3,4,5-tetrahydropyridine-2,6-dicarboxylate N-succinyltransferase: dapD (LXB15_17070).
6) N-Succinyl-2-L-amino-6-oxoheptanedioate <=> N-Succinyl-LL-2,6-diaminoheptanedioate. N-Succinyl-LL-2,6-diaminoheptanedioate + 2-Oxoglutarate <=> N-Succinyl-2-L-amino-6-oxoheptanedioate + L-Glutamate (R04475, EC 2.6.1.17). Catalysed by acetylornithine/N-succinyldiaminopimelate aminotransferase: LXB15_14030.
7) N-Succinyl-LL-2,6-diaminoheptanedioate <=> LL-2,6-Diaminoheptanedioate. N-Succinyl-LL-2,6-diaminoheptanedioate + H2O <=> Succinate + LL-2,6-Diaminoheptanedioate (R02734, EC 3.5.1.18). Catalysed by succinyl-diaminopimelate desuccinylase: dapE (LXB15_17055).
8) LL-2,6-Diaminoheptanedioate <=> meso-2,6-Diaminoheptanedioate (R02735, EC 5.1.1.7). Catalysed by diaminopimelate epimerase: dapF (LXB15_20430).
9) meso-2,6-Diaminoheptanedioate <=> L-Lysine. Reaction R00451.

## Reaction sequence 8
1) D-Fructose 6-phosphate <=> D-Glucosamine 6-phosphate. L-Glutamine + D-Fructose 6-phosphate <=> L-Glutamate + D-Glucosamine 6-phosphate (R00768, EC 2.6.1.16). Catalysed by glutamine---fructose-6-phosphate transaminase (isomerizing): glmS (LXB15_10535).
2) D-Glucosamine 6-phosphate <=> alpha-D-Glucosamine 1-phosphate. alpha-D-Glucosamine 1-phosphate <=> D-Glucosamine 6-phosphate (R02060, EC 5.4.2.10). Catalysed by phosphoglucosamine mutase: glmM (LXB15_13850).
3) alpha-D-Glucosamine 1-phosphate <=> N-Acetyl-alpha-D-glucosamine 1-phosphate. Acetyl-CoA + alpha-D-Glucosamine 1-phosphate <=> CoA + N-Acetyl-alpha-D-glucosamine 1-phosphate (R05332, EC 2.3.1.157). Catalysed by bifunctional UDP-N-acetylglucosamine pyrophosphorylase / glucosamine-1-phosphate N-acetyltransferase: glmU (LXB15_10540).
4) N-Acetyl-alpha-D-glucosamine 1-phosphate <=> UDP-N-acetyl-alpha-D-glucosamine. UTP + N-Acetyl-alpha-D-glucosamine 1-phosphate <=> Diphosphate + UDP-N-acetyl-alpha-D-glucosamine (R00416, EC 2.7.7.23). Catalysed by bifunctional UDP-N-acetylglucosamine pyrophosphorylase / glucosamine-1-phosphate N-acetyltransferase: glmU.
5) UDP-N-acetyl-alpha-D-glucosamine <=> UDP-N-acetyl-3-(1-carboxyvinyl)-D-glucosamine. Phosphoenolpyruvate + UDP-N-acetyl-alpha-D-glucosamine <=> UDP-N-acetyl-3-(1-carboxyvinyl)-D-glucosamine + Orthophosphate (R00660, EC 2.5.1.7). Catalysed by UDP-N-acetylglucosamine 1-carboxyvinyltransferase: murA (LXB15_17950).
6) UDP-N-acetyl-3-(1-carboxyvinyl)-D-glucosamine <=> UDP-N-acetylmuramate. UDP-N-acetylmuramate + NAD+ <=> UDP-N-acetyl-3-(1-carboxyvinyl)-D-glucosamine + NADH + H+ (R03191, EC 1.3.1.98). Catalysed by UDP-N-acetylmuramate dehydrogenase: murB (LXB15_05285). Alternatively: UDP-N-acetylmuramate + NADP+ <=> UDP-N-acetyl-3-(1-carboxyvinyl)-D-glucosamine + NADPH + H+ (R03192, EC 1.3.1.98). Catalysed by UDP-N-acetylmuramate dehydrogenase: murB.

## Reaction sequence 9
1) L-Glutamate <=> N-Acetyl-L-glutamate. Acetyl-CoA + L-Glutamate <=> CoA + N-Acetyl-L-glutamate (R00259, EC 2.3.1.1). Catalysed by glutamate N-acetyltransferase / amino-acid N-acetyltransferase: argJ (LXB15_01915).
2) N-Acetyl-L-glutamate <=> N-Acetyl-L-glutamate 5-phosphate. ATP + N-Acetyl-L-glutamate <=> ADP + N-Acetyl-L-glutamate 5-phosphate (R02649, EC 2.7.2.8). Catalysed by acetylglutamate kinase: argB (LXB15_16985).
3) N-Acetyl-L-glutamate 5-phosphate <=> N-Acetyl-L-glutamate 5-semialdehyde. N-Acetyl-L-glutamate 5-semialdehyde + Orthophosphate + NADP+ <=> N-Acetyl-L-glutamate 5-phosphate + NADPH + H+ (R03443, EC 1.2.1.38). Catalysed by N-acetyl-gamma-glutamyl-phosphate reductase: argC (LXB15_10560).
4) N-Acetyl-L-glutamate 5-semialdehyde <=> N-Acetylornithine. N-Acetylornithine + 2-Oxoglutarate <=> N-Acetyl-L-glutamate 5-semialdehyde + L-Glutamate (R02283, EC 2.6.1.11). Catalysed by acetylornithine/N-succinyldiaminopimelate aminotransferase: LXB15_14030.
5) N-Acetylornithine <=> L-Ornithine. N-Acetylornithine + H2O <=> Acetate + L-Ornithine (R00669, EC 3.5.1.16). Catalysed by acetylornithine deacetylase: argE (LXB15_11145). Alternatively: N-Acetylornithine + L-Glutamate <=> L-Ornithine + N-Acetyl-L-glutamate (R02282, EC 2.3.1.35). Catalysed by glutamate N-acetyltransferase / amino-acid N-acetyltransferase: argJ.

## Reaction sequence 10
1) Uracil <=> 5,6-Dihydrouracil. 5,6-Dihydrouracil + NAD+ <=> Uracil + NADH + H+ (R00977, EC 1.3.1.1). Catalysed by dihydropyrimidine dehydrogenase (NAD+) subunit PreT: LXB15_04035; dihydropyrimidine dehydrogenase (NAD+) subunit PreA: preA (LXB15_04040).
2) 5,6-Dihydrouracil <=> 3-Ureidopropionate. 5,6-Dihydrouracil + H2O <=> 3-Ureidopropionate (R02269, EC 3.5.2.2). Catalysed by dihydropyrimidinase: hydA (LXB15_04080).
3) 3-Ureidopropionate <=> beta-Alanine. 3-Ureidopropionate + H2O <=> beta-Alanine + CO2 + Ammonia (R00905, EC 3.5.1.6). Catalysed by beta-ureidopropionase / N-carbamoyl-L-amino-acid hydrolase: LXB15_04065.
4) New starting compound: Thymine <=> (R)-5,6-Dihydrothymine. (R)-5,6-Dihydrothymine + NAD+ <=> Thymine + NADH + H+ (R11026, EC 1.3.1.1). Catalysed by dihydropyrimidine dehydrogenase (NAD+) subunit PreT: LXB15_04035; dihydropyrimidine dehydrogenase (NAD+) subunit PreA: preA.
5) (R)-5,6-Dihydrothymine <=> (R)-3-Ureidoisobutyrate. (R)-5,6-Dihydrothymine + H2O <=> (R)-3-Ureidoisobutyrate (R03055, EC 3.5.2.2). Catalysed by dihydropyrimidinase: hydA.
6) (R)-3-Ureidoisobutyrate <=> (R)-3-Amino-2-methylpropanoate. (R)-3-Ureidoisobutyrate + H2O <=> (R)-3-Amino-2-methylpropanoate + CO2 + Ammonia (R04666, EC 3.5.1.6). Catalysed by beta-ureidopropionase / N-carbamoyl-L-amino-acid hydrolase: LXB15_04065.

## Reaction sequence 11
1) Acetyl-CoA + Oxaloacetate <=> Citrate. Reaction R00351 (gltA), as in step 1 of reaction sequence 2.
2) Citrate <=> cis-Aconitate. Reaction R01325 (acnA), as in step 2 of reaction sequence 2.
3) cis-Aconitate <=> Isocitrate. Reaction R01900 (acnA), as in step 2 of reaction sequence 2.
4) Isocitrate <=> Glyoxylate. Isocitrate <=> Succinate + Glyoxylate (R00479, EC 4.1.3.1). Catalysed by isocitrate/methylisocitrate lyase: aceA (LXB15_16610).
5) Acetyl-CoA + Glyoxylate <=> (S)-Malate. (S)-Malate + CoA <=> Acetyl-CoA + H2O + Glyoxylate (R00472, EC 2.3.3.9). Catalysed by malate synthase: LXB15_18820.
6) (S)-Malate <=> Oxaloacetate. Reaction R00342 (mdh), as in step 10 of reaction sequence 2.

## Reaction sequence 12 (genes listed for only part of it)
1) Geranylgeranyl diphosphate <=> Prephytoene diphosphate. 2 Geranylgeranyl diphosphate <=> Diphosphate + Prephytoene diphosphate (R02065, EC 2.5.1.32). Catalysed by 15-cis-phytoene synthase: LXB15_08180, LXB15_16105.
2) Prephytoene diphosphate <=> 15-cis-Phytoene. Prephytoene diphosphate <=> Diphosphate + 15-cis-Phytoene (R04218, EC 2.5.1.32). Catalysed by 15-cis-phytoene synthase: LXB15_08180, LXB15_16105.
3) 15-cis-Phytoene <=> 15,9'-dicis-Phytofluene. Reaction R09653.

This pathway is Metabolic pathways - Aurantimonas sp. HBX-1.
KEGG pathway aub01100
Class: Pathway map
